Organism: Homo sapiens
Category: Metabolite Pathway / Metabolic

Steps
1. NADH + Dihydroxyacetone phosphate + Hydrogen Ion => NAD + Glycerol 3-phosphate; catalyst: Glycerol-3-phosphate dehydrogenase [NAD(+)], cytoplasmic (GPD1)
2. Oleoyl-CoA + Glycerol 3-phosphate => Coenzyme A + LPA(18:1(9Z)/0:0); catalyst: Glycerol-3-phosphate acyltransferase 1, mitochondrial (GPAM)
3. Linoleoyl-CoA + LPA(18:1(9Z)/0:0) => Coenzyme A + PA(18:1(9Z)/18:2(9Z,12Z)); catalyst: 1-acyl-sn-glycerol-3-phosphate acyltransferase alpha (AGPAT1)
4. Water + PA(18:1(9Z)/18:2(9Z,12Z)) => DG(18:1(9Z)/18:2(9Z,12Z)/0:0) + Phosphate; catalyst: Phosphatidate phosphatase LPIN1 (LPIN1)
5. Clupanodonoyl-CoA + DG(18:1(9Z)/18:2(9Z,12Z)/0:0) => Coenzyme A + TG(18:1(9Z)/18:2(9Z,12Z)/22:5(7Z,10Z,13Z,16Z,19Z)); catalyst: Diacylglycerol O-acyltransferase 1 (DGAT1)

Linked pathways
Glycolysis via Dihydroxyacetone phosphate

Proteins
1-acyl-sn-glycerol-3-phosphate acyltransferase alpha (AGPAT1, Q99943); Diacylglycerol O-acyltransferase 1 (DGAT1, O75907); Glycerol-3-phosphate acyltransferase 1, mitochondrial (GPAM, Q9HCL2); Glycerol-3-phosphate dehydrogenase [NAD(+)], cytoplasmic (GPD1, P21695); Phosphatidate phosphatase LPIN1 (LPIN1, Q14693)

Metabolites
Clupanodonoyl-CoA; Coenzyme A; DG(18:1(9Z)/18:2(9Z,12Z)/0:0); Dihydroxyacetone phosphate; Glycerol 3-phosphate; Hydrogen Ion; LPA(18:1(9Z)/0:0); Linoleoyl-CoA; NAD; NADH; Oleoyl-CoA; PA(18:1(9Z)/18:2(9Z,12Z)); Phosphate; TG(18:1(9Z)/18:2(9Z,12Z)/22:5(7Z,10Z,13Z,16Z,19Z)); Water

Summary
A triglyceride (TG, triacylglycerol, TAG, or triacylglyceride) is an ester derived from glycerol and three fatty acids. Triglycerides are the main constituents of body fat in humans and other animals, as well as vegetable fat. They are also present in the blood to enable the bidirectional transference of adipose fat and blood glucose from the liver, and are a major component of human skin oils. (Wikipedia) De novo biosynthesis of triglycerides is also known as the phosphatidic acid pathway, and it is mainly associated with the liver and adipose tissue. All membrane-localized enzymes are coloured dark green in the image. First, dihydroxyacetone phosphate (or glycerone phosphate) from glycolysis is used by the cytosolic enzyme glycerol-3-phosphate dehydrogenase [NAD(+)] to synthesize sn-glycerol 3-phosphate. Second, the mitochondrial outer membrane enzyme glycerol-3-phosphate acyltransferase esterifies an acyl-group to the sn-1 position of sn-glycerol 3-phosphate to form 1-acyl-sn-glycerol 3-phosphate (lysophosphatidic acid or LPA). The next three steps are localized to the endoplasmic reticulum membrane. The enzyme 1-acyl-sn-glycerol-3-phosphate acyltransferase converts LPA into phosphatidic acid (1,2-diacyl-sn-glycerol 3-phosphate) by esterifying an acyl-group to the sn-2 position of the glycerol backbone. Next, magnesium-dependent phosphatidate phosphatase catalyzes the conversion of phosphatidic acid into diacylglycerol. Last, the enzyme diacylglycerol O-acyltransferase synthesizes triacylglycerol from diacylglycerol and a fatty acyl-CoA.

References
PMID 18238778, PMID 21873652, PMID 16214399, PMID 8944226, PMID 24549054, PMID 7772607, PMID 14702039, PMID 17974005

Pathway: De Novo Triacylglycerol Biosynthesis TG(18:1(9Z)/18:2(9Z,12Z)/22:5(7Z,10Z,13Z,16Z,19Z)) (SMP0022378, PW023253)